Channel-type facilitator in an organism or community that the file does not name
Subsystem of SRR9205910.asm1 (Gibbons-Lab/2021_microbiome_course_data), a genome-scale metabolic model of an organism or community that the file does not name. It holds 3 reactions and 6 genes.
The model file names no subsystems; reactions are grouped by the subsystem or pathway that their identifiers have in BiGG, VMH, KEGG or MetaCyc, so a group may be only a fragment of its pathway.

1. Potassium transport out via proton antiport
   H+ [extracellular space] + Potassium [cytosol] => H+ [cytosol] + Potassium [extracellular space]
   Genes: k141_46_464

2. Nitrite transport, extracellular
   Nitrite [cytosol] <=> Nitrite [extracellular space]
   Genes: k141_38_169

3. Cation Diffusion Facilitator (Cdf) Tcdb:2.A.4.2.3
   Zinc [extracellular space] => Zinc [cytosol]
   Genes: k141_12_86 or k141_1_24 or k141_35_22 or k141_35_434

Genes: k141_46_464, k141_38_169, k141_12_86, k141_1_24, k141_35_22, k141_35_434